Bifidobacterium_longum (ChildrenGutMicrobialGEMs): Carbon fixation in photosynthetic organisms
Organism: Bifidobacterium longum
3 reactions.

1. D-Fructose 6-phosphate:D-glyceraldehyde-3-phosphate glycolaldehyde (rxn00785), EC 2.2.1.1
   Glyceraldehyde3-phosphate + D-fructose-6-phosphate ⇌ D-Xylulose5-phosphate + D-Erythrose4-phosphate  (cyrosol)

2. Sedoheptulose 1,7-bisphosphate D-glyceraldehyde-3-phosphate-lyase (rxn01334), EC 4.1.2.-
   Sedoheptulose 1,7-bisphosphate ⇌ Glycerone-phosphate + D-Erythrose4-phosphate  (cyrosol)

3. D-Fructose-6-phosphate D-erythrose-4-phosphate-lyase (rxn00548), EC 4.1.2.22
   H+ + Phosphate + D-fructose-6-phosphate → Acetylphosphate + H2O + D-Erythrose4-phosphate  (cyrosol)